Porphyrin and chlorophyll metabolism in Staphylococcus sp. SM3655
Subsystem of 2807625.3 (emmamglass/PATHGENN), a genome-scale metabolic model of Staphylococcus sp. SM3655. It holds 23 reactions and 32 genes.
The model file names no subsystems; reactions are grouped by the subsystem or pathway that their identifiers have in BiGG, VMH, KEGG or MetaCyc, so a group may be only a fragment of its pathway.
Gene identifiers with a prefix, such as fpr:FP2_02770, appear to be sequence matches in KEGG and can belong to other species.

- S-Adenosyl-L-methionine + Cobalt-precorrin 5B <-> S-Adenosyl-homocysteine + Cobalt-precorrin 6 + H+ in the cytosol. S-Adenosyl-L-Methionine:Cobalt-Precorrin-5B (C1)-Methyltransferase (EC 2.1.1.195), encoded by fpr:FP2_02770 or fpa:FPR_29210 or pth:PTH_0951.
- UroporphyrinogenIII + 2 S-Adenosyl-L-methionine <-> Precorrin 2 + 2 S-Adenosyl-homocysteine + H+ in the cytosol. Uroporphyrinogen Methyltransferase (EC 2.1.1.107), encoded by vpn:A21D_01517 or saun:SAKOR_02376.
- NAD + Precorrin 2 <-> NADH + 2 H+ + Sirohydrochlorin in the cytosol. S-Adenosyl-L-methionine:uroporphyrin-III C-methyltransferase (EC 1.3.1.76), encoded by sud:ST398NM01_2667.
- Co2+ + Sirohydrochlorin <-> Cobalt-precorrin 2 + 2 H+ in the cytosol. Anaerobic Cobalt Chelatase (EC 4.99.1.3), encoded by kal:KALB_1452 or scar:DWB96_02695.
- Sirohydrochlorin + Fe2+ <-> Siroheme + 2 H+ in the cytosol. Sirohydrochlorin Ferrochelatase (EC 4.99.1.4), encoded by sud:ST398NM01_2667.
- L-Glutamate1-semialdehyde <-> 5-Aminolevulinate in the cytosol. (S)-4-Amino-5-oxopentanoate 4,5-aminomutase (EC 5.4.3.8), encoded by sau:SA1491 or sac:SACOL1922.
- 2 5-Aminolevulinate -> 2 H2O + H+ + Porphobilinogen in the cytosol. 5-Aminolevulinate hydro-lyase(adding 5-aminolevulinate and (EC 4.2.1.24), encoded by sau:SA1492.
- 4 Porphobilinogen + H2O -> Hydroxymethylbilane + 4 NH3 in the cytosol. (4-[2-carboxyethyl]-3-[carboxymethyl]pyrrol-2-yl)methyltransferase (hydrolysing) (EC 2.5.1.61, 4.3.1.8), encoded by sam:MW1614.
- Hydroxymethylbilane <-> H2O + UroporphyrinogenIII in the cytosol. Hydroxymethylbilane hydro-lyase(cyclizing) (EC 4.2.1.75), encoded by sam:MW1613 or ial:IALB_0540.
- 4 H+ + UroporphyrinogenIII -> CoproporphyrinogenIII + 4 CO2 in the cytosol. Uroporphyrinogen Iii Decarboxylase (EC 4.1.1.37), encoded by sau:SA1652.
- 2 S-Adenosyl-L-methionine + CoproporphyrinogenIII <-> 2 CO2 + 2 L-Methionine + ProtoporphyrinogenIX + 2 5'-Deoxyadenosine in the cytosol. Coproporphyrinogen-Iii:S-Adenosyl-L-Methionine Oxidoreductase(Decarboxylating) (EC 1.3.98.3, 1.3.99.22), encoded by bwh:A9C19_05950.
- 2 ProtoporphyrinogenIX + 3 O2 <-> 6 H2O + 2 Protoporphyrin in the cytosol. Protoporphyrinogen Oxidase (Ppox) (EC 1.3.3.4), encoded by saun:SAKOR_01784.
- Protoporphyrin + Fe2+ <-> Heme + 2 H+ in the cytosol. FCLT (EC 4.99.1.1), encoded by sau:SA1651 or soo:FBF35_02515.
- H2O + Heme + Farnesyldiphosphate <-> hemeO + PPi + H+ in the cytosol. Heme O Biosynthesis (EC 2.5.1.-), encoded by sah:SaurJH1_1198.
- Hydrogenobyrinate diamide + H2O + ATP + Co2+ <-> Cob(II)yrinate diamide + ADP + Phosphate + 5 H+ in the cytosol. Hydrogenobyrinic-Acid-A,C-Diamide:Cobalt Cobalt-Ligase (Adp-Forming) (EC 6.6.1.2), encoded by mbu:Mbur_0865 or meta:Y590_25770 or mmx:MmarC6_0756.
- 2 Bilirubin + O2 -> 2 Biliverdin + 2 H2O in the cytosol. Bilirubin:oxygen oxidoreductase (EC 1.3.3.5), encoded by pue:FV140_01735.
- O2 + 4 H+ + 4 Fe2+ <-> 4 fe3 + 2 H2O in the cytosol. Ferroxidase, Iron Ii:Oxygen Oxidoreductase (EC 1.16.3.1), encoded by boh:AKI39_23105 or bsol:FSW04_14200.
- Adenosyl cobyrinate diamide + 4 H2O + 4 ATP + 4 L-Glutamine <-> Adenosylcobyric acid + 4 ADP + 4 Phosphate + 4 L-Glutamate + 4 H+ in the cytosol. adenosylcobyric acid synthase (glutamine-hydrolysing) (EC 6.3.5.10), encoded by lmx:LMOSLCC2372_1204.
- Dimethylbenzimidazole + Nicotinate ribonucleotide <-> H+ + Niacin + alpha-Ribazole 5'-phosphate in the cytosol. CobT (EC 2.4.2.21), encoded by bpl:BURPS1106A_1037 or bpsa:BBU_1201.
- alpha-Ribazole 5'-phosphate + H2O -> alpha-Ribazole + Phosphate in the cytosol. alpha-ribazole 5-phosphate phosphatase (EC 3.1.3.73), encoded by thep:DYI95_010310 or mye:AB431_19055.
- Cobalt-precorrin 8 <-> Cobyrinate + H+ in the cytosol. precorrin-8X methylmutase (EC 5.4.1.2, 5.4.99.60), encoded by mic:Mic7113_1764.
- Precorrin 8 + 3 H+ <-> Hydrogenobyrinate in the cytosol. Precorrin 8X 11,12-methylmutase (EC 5.4.1.2, 5.4.99.61), encoded by mic:Mic7113_1764.
- UroporphyrinogenI + 4 H+ -> CoproporphyrinogenI + 4 CO2 in the cytosol. RXN-10642 (EC 4.1.1.37), encoded by sau:SA1652.

Genes: fpr:FP2_02770, fpa:FPR_29210, pth:PTH_0951, sau:SA1491, sac:SACOL1922, thep:DYI95_010310, mye:AB431_19055, sau:SA1651, soo:FBF35_02515, vpn:A21D_01517, saun:SAKOR_02376, kal:KALB_1452, scar:DWB96_02695, sam:MW1614, sah:SaurJH1_1198, sud:ST398NM01_2667, mbu:Mbur_0865, meta:Y590_25770, mmx:MmarC6_0756, pue:FV140_01735, sau:SA1492, boh:AKI39_23105, bsol:FSW04_14200, lmx:LMOSLCC2372_1204, bpl:BURPS1106A_1037, bpsa:BBU_1201, mic:Mic7113_1764, sam:MW1613, ial:IALB_0540, saun:SAKOR_01784, sau:SA1652, bwh:A9C19_05950